488.146 (emmamglass/reconstructor): Starch and sucrose metabolism
Organism: Neisseria mucosa
12 reactions and 14 genes.
The model file names no subsystems; reactions are grouped by the subsystem or pathway that their identifiers have in BiGG, VMH, KEGG or MetaCyc, so a group may be only a fragment of its pathway.
Gene identifiers with a prefix, such as pgo:FSB84_11040, appear to be sequence matches in KEGG and can belong to other species.

1. UDP-glucose:glycogen 4-alpha-D-glucosyltransferase, EC 2.4.1.11, 2.4.1.12, 2.4.1.168
   UDP => UDP-glucose  (cytosol)
   Genes: pgo:FSB84_11040 or hda:BB347_08155 or fbt:D770_17665 or sacc:EYD13_15545

2. Sucrose:1,4-alpha-D-glucan 4-alpha-D-glucosyltransferase, EC 2.4.1.125, 2.4.1.4, 2.4.1.5
   D-Fructose => Sucrose  (cytosol)
   Genes: nfv:FAH67_04225

3. R06088, EC 3.2.1.20, 3.2.1.26, 3.2.1.48
   H2O + Sucrose <=> FRUCTOSE + ALPHA-D-GLUCOSE  (cytosol)
   Genes: dco:SAMEA4475696_1400

4. Maltose:phosphate 1-beta-D-glucosyltransferase, EC 2.4.1.8
   beta-D-Glucose 1-phosphate + ALPHA-D-GLUCOSE => Maltose + Phosphate  (cytosol)
   Genes: nsi:A6J88_00840

5. maltose glucohydrolase, EC 3.2.1.20
   H2O + Maltose <=> 2 ALPHA-D-GLUCOSE  (cytosol)
   Genes: dco:SAMEA4475696_1400

6. Hexokinase, EC 2.7.1.1, 2.7.1.4
   ATP + FRUCTOSE <=> ADP + H+ + 6-O-phosphonato-beta-D-fructofuranose  (cytosol)
   Genes: nsf:FAH66_01400

7. 1,4-alpha-D-Glucan:orthophosphate alpha-D-glucosyltransferase, EC 2.4.1.1
   Glucose-1-phosphate + Amylose <=> Starch + Phosphate  (cytosol)
   Genes: nfv:FAH67_02135 or nfv:FAH67_02140

8. D-Glucoside glucohydrolase, EC 3.2.1.21
   D-Glucoside + H2O <=> D-Glucose + ROH  (cytosol)
   Genes: noa:BKM31_32915 or lxy:O159_27230

9. Cellobiose Glucohydrolase, EC 3.2.1.21
   CELB + H2O <=> 2 beta-D-Glucose  (cytosol)
   Genes: noa:BKM31_32915 or lxy:O159_27230

10. 1,4-alpha-D-glucan glucohydrolase, EC 3.2.1.21, 3.2.1.3
   H2O => beta-D-Glucose  (cytosol)
   Genes: noa:BKM31_32915 or lxy:O159_27230

11. beta-D-Glucose 1-phosphate 1,6-phosphomutase, EC 5.4.2.6
   beta-D-Glucose 1-phosphate <=> beta-D-Glucose 6-phosphate  (cytosol)
   Genes: nsi:A6J88_00835

12. UDP glucuronic epimerase, EC 5.1.3.6
   UDPglucuronate <=> UDPgalacturonate  (cytosol)
   Genes: deo:CAY53_10930